serotonin degradation in Isoalcanivorax pacificus
Subsystem of Alcanivorax-pacificus (paromita98/RECONSTRUCTION-OF-GENOME-SCALE-METABOLIC-MODEL), a genome-scale metabolic model of Isoalcanivorax pacificus. It holds 41 reactions and 9 genes.

1. 2,5-dioxopentanoate:NADP+ 5-oxidoreductase (rxn00196_c0), EC 1.2.1.3, 1.1.1.70
   H2O + NADP + 2,5-Dioxopentanoate ⇌ 2 H+ + 2-Oxoglutarate + NADPH  (cytosol)
   Genes: NZ_CP004387_1_122227_120842 or NZ_CP004387_1_1313440_1312046 or NZ_CP004387_1_1556292_1557737 or NZ_CP004387_1_1605592_1607118 or NZ_CP004387_1_2084304_2082997 or NZ_CP004387_1_2840648_2839215 or NZ_CP004387_1_773321_771885

2. Ethanol:NAD+ oxidoreductase (rxn00543_c0), EC 1.1.1.1
   NAD + Ethanol ⇌ H+ + NADH + Acetaldehyde  (cytosol)

3. Acetaldehyde:NAD+ oxidoreductase (rxn00506_c0), EC 1.2.1.5
   H2O + NAD + Acetaldehyde → 2 H+ + NADH + Acetate  (cytosol)
   Genes: NZ_CP004387_1_122227_120842 or NZ_CP004387_1_1313440_1312046 or NZ_CP004387_1_1556280_1557737 or NZ_CP004387_1_1605592_1607118 or NZ_CP004387_1_2084304_2082997 or NZ_CP004387_1_773321_771885

4. 3-aminopropanal:NAD+ oxidoreductase (rxn00653_c0), EC 1.2.1.5
   2 H+ + NADH + beta-Alanine ⇌ H2O + NAD + 3-Aminopropanal  (cytosol)
   Genes: NZ_CP004387_1_122227_120842 or NZ_CP004387_1_1313440_1312046 or NZ_CP004387_1_1556280_1557737 or NZ_CP004387_1_1605592_1607118 or NZ_CP004387_1_2084304_2082997 or NZ_CP004387_1_773321_771885

5. Glycerol:NAD+ oxidoreductase (rxn00763_c0), EC 1.1.1.1
   NAD + Glycerol ⇌ H+ + NADH + D-Glyceraldehyde  (cytosol)

6. D-Glyceraldehyde:NAD+ oxidoreductase (rxn01286_c0), EC 1.2.1.3, 1.1.1.70
   H2O + NAD + D-Glyceraldehyde → 2 H+ + NADH + Glycerate  (cytosol)
   Genes: NZ_CP004387_1_122227_120842 or NZ_CP004387_1_1313440_1312046 or NZ_CP004387_1_1556292_1557737 or NZ_CP004387_1_1605592_1607118 or NZ_CP004387_1_2084304_2082997 or NZ_CP004387_1_773321_771885

7. 4-Aminobutyraldehyde:NAD+ oxidoreductase (rxn01459_c0), EC 1.2.1.3, 1.1.1.70
   H2O + NADP + 4-Aminobutanal → 2 H+ + NADPH + GABA  (cytosol)
   Genes: NZ_CP004387_1_122227_120842 or NZ_CP004387_1_1313440_1312046 or NZ_CP004387_1_1556292_1557737 or NZ_CP004387_1_1605592_1607118 or NZ_CP004387_1_2084304_2082997 or NZ_CP004387_1_773321_771885

8. Retinol:NAD+ oxidoreductase (rxn01530_c0), EC 1.1.1.1
   NAD + Retinol ⇌ H+ + Retinal + NADH  (cytosol)

9. Tryptamine:oxygen oxidoreductase(deaminating)(flavin-containing) (rxn01564_c0), EC 1.4.3.22
   H2O + O2 + Tryptamine → NH3 + H2O2 + Indoleacetaldehyde  (cytosol)

10. Indole-3-acetaldehyde:NAD+ oxidoreductase (rxn01937_c0), EC 1.2.1.3, 1.1.1.70
   H2O + NAD + Indoleacetaldehyde ⇌ 2 H+ + NADH + Indoleacetate  (cytosol)
   Genes: NZ_CP004387_1_122227_120842 or NZ_CP004387_1_1313440_1312046 or NZ_CP004387_1_1556292_1557737 or NZ_CP004387_1_1605592_1607118 or NZ_CP004387_1_2084304_2082997 or NZ_CP004387_1_773321_771885

11. Propane-1,3-diol:NAD+ 1-oxidoreductase (rxn01710_c0), EC 1.1.1.1
   H+ + NADH + Propanal ⇌ NAD + Optal  (cytosol)

12. 4-aminobutanal:NAD+ 1-oxidoreductase (rxn01851_c0), EC 1.2.1.3, 1.1.1.70
   H2O + NAD + 4-Aminobutanal → 2 H+ + NADH + GABA  (cytosol)
   Genes: NZ_CP004387_1_122227_120842 or NZ_CP004387_1_1313440_1312046 or NZ_CP004387_1_1556292_1557737 or NZ_CP004387_1_1605592_1607118 or NZ_CP004387_1_2084304_2082997 or NZ_CP004387_1_773321_771885

13. Phenylethylalcohol:NAD+ oxidoreductase (rxn01902_c0), EC 1.1.1.1
   NAD + 2-phenylethanol ⇌ H+ + NADH + alpha-Tolualdehyde  (cytosol)

14. 2-Propyn-1-al:NAD+ oxidoreductase (rxn02106_c0), EC 1.2.1.3, 1.1.1.70
   H2O + NAD + 2-Propyn-1-al ⇌ 2 H+ + NADH + Propynoate  (cytosol)
   Genes: NZ_CP004387_1_122227_120842 or NZ_CP004387_1_1313440_1312046 or NZ_CP004387_1_1556292_1557737 or NZ_CP004387_1_1605592_1607118 or NZ_CP004387_1_2084304_2082997 or NZ_CP004387_1_773321_771885

15. D-Glucuronolactone:NAD+ oxidoreductase (rxn02122_c0), EC 1.2.1.3, 1.1.1.70
   2 H2O + NAD + Glucurone → 3 H+ + NADH + D-Glucarate  (cytosol)
   Genes: NZ_CP004387_1_122227_120842 or NZ_CP004387_1_1313440_1312046 or NZ_CP004387_1_1556292_1557737 or NZ_CP004387_1_1605592_1607118 or NZ_CP004387_1_2084304_2082997 or NZ_CP004387_1_773321_771885

16. 4-Trimethylammoniobutanal:NAD+ 1-oxidoreductase (rxn02350_c0), EC 1.2.1.47
   H2O + NAD + 4-Trimethylammoniobutanal ⇌ 2 H+ + NADH + gamma-butyrobetaine  (cytosol)
   Genes: NZ_CP004387_1_122227_120842 or NZ_CP004387_1_1313383_1312028 or NZ_CP004387_1_1556292_1557737 or NZ_CP004387_1_1605592_1607118 or NZ_CP004387_1_2084304_2082997 or NZ_CP004387_1_2840648_2839215 or NZ_CP004387_1_773321_771885

17. 3,4-Dihydroxyphenylacetaldehyde:NAD+ oxidoreductase (rxn02364_c0), EC 1.2.1.5
   H2O + NAD + Protocatechuatealdehyde ⇌ 2 H+ + NADH + Homoprotocatechuate  (cytosol)
   Genes: NZ_CP004387_1_122227_120842 or NZ_CP004387_1_1313440_1312046 or NZ_CP004387_1_1556280_1557737 or NZ_CP004387_1_1605592_1607118 or NZ_CP004387_1_2084304_2082997 or NZ_CP004387_1_773321_771885

18. (S)-Methylmalonate semialdehyde:NAD+ oxidoreductase (rxn02729_c0), EC 1.2.1.3, 1.1.1.70
   H2O + NAD + 3-Oxo-2-methylpropanoate ⇌ 2 H+ + NADH + Methylmalonate  (cytosol)
   Genes: NZ_CP004387_1_122227_120842 or NZ_CP004387_1_1313440_1312046 or NZ_CP004387_1_1556292_1557737 or NZ_CP004387_1_1605592_1607118 or NZ_CP004387_1_2084304_2082997 or NZ_CP004387_1_773321_771885

19. Imidazole acetaldehyde:NAD+ oxidoreductase (rxn02853_c0), EC 1.2.1.3, 1.1.1.70
   H2O + NAD + Imidazole acetaldehyde ⇌ 2 H+ + NADH + 4-Imidazoleacetate  (cytosol)
   Genes: NZ_CP004387_1_122227_120842 or NZ_CP004387_1_1313440_1312046 or NZ_CP004387_1_1556292_1557737 or NZ_CP004387_1_1605592_1607118 or NZ_CP004387_1_2084304_2082997 or NZ_CP004387_1_773321_771885

20. 4-Hydroxyphenylethanol:NAD+ oxidoreductase (rxn02996_c0), EC 1.1.1.1
   NAD + Tyrosol ⇌ H+ + NADH + 4-Hydroxyphenylacetaldehyde  (cytosol)

21. rxn03282 (rxn03282_c0), EC 1.1.1.1
   NAD + 5beta-Cholestane-3alpha,7alpha,26-triol ⇌ H+ + NADH + 3alpha,7alpha-Dihydroxy-5beta-cholestan-26-al  (cytosol)

22. 3alpha,7alpha-Dihydroxy-5beta-cholestan-26-al:NAD+ oxidoreductase (rxn03106_c0), EC 1.2.1.3, 1.1.1.70
   H2O + NAD + 3alpha,7alpha-Dihydroxy-5beta-cholestan-26-al ⇌ 2 H+ + NADH + 3alpha,7alpha-Dihydroxy-5beta-cholestanate  (cytosol)
   Genes: NZ_CP004387_1_122227_120842 or NZ_CP004387_1_1313440_1312046 or NZ_CP004387_1_1556292_1557737 or NZ_CP004387_1_1605592_1607118 or NZ_CP004387_1_2084304_2082997 or NZ_CP004387_1_773321_771885

23. 3,4-Dihydroxyphenylethyleneglycol:NAD+ oxidoreductase (rxn03333_c0), EC 1.1.1.1
   NAD + 3,4-Dihydroxyphenylethyleneglycol ⇌ H+ + NADH + 3,4-Dihydroxymandelaldehyde  (cytosol)

24. 3,4-Dihydroxymandelaldehyde:NAD+ oxidoreductase (rxn03335_c0), EC 1.2.1.5
   H2O + NAD + 3,4-Dihydroxymandelaldehyde ⇌ 2 H+ + NADH + Dihydroxymandelic acid  (cytosol)
   Genes: NZ_CP004387_1_122227_120842 or NZ_CP004387_1_1313440_1312046 or NZ_CP004387_1_1556280_1557737 or NZ_CP004387_1_1605592_1607118 or NZ_CP004387_1_2084304_2082997 or NZ_CP004387_1_773321_771885

25. 3-Methoxy-4-hydroxyphenylglycolaldehyde:NAD+ oxidoreductase (rxn03343_c0), EC 1.2.1.5
   H2O + NAD + 3-Methoxy-4-hydroxyphenylglycolaldehyde ⇌ 2 H+ + NADH + Vanillylmandelic acid  (cytosol)
   Genes: NZ_CP004387_1_122227_120842 or NZ_CP004387_1_1313440_1312046 or NZ_CP004387_1_1556280_1557737 or NZ_CP004387_1_1605592_1607118 or NZ_CP004387_1_2084304_2082997 or NZ_CP004387_1_773321_771885

26. 5-Hydroxyindoleacetaldehyde:NAD+ oxidoreductase (rxn03354_c0), EC 1.2.1.3, 1.1.1.70
   H2O + NAD + 5-Hydroxyindoleacetaldehyde ⇌ 2 H+ + NADH + 5-Hydroxyindoleacetate  (cytosol)
   Genes: NZ_CP004387_1_122227_120842 or NZ_CP004387_1_1313440_1312046 or NZ_CP004387_1_1556292_1557737 or NZ_CP004387_1_1605592_1607118 or NZ_CP004387_1_2084304_2082997 or NZ_CP004387_1_773321_771885

27. N4-Acetylaminobutanal:NAD+ oxidoreductase (rxn03423_c0), EC 1.2.1.3, 1.1.1.70
   H2O + NAD + N4-Acetylaminobutanal ⇌ 2 H+ + NADH + 4-Acetamidobutanoate  (cytosol)
   Genes: NZ_CP004387_1_122227_120842 or NZ_CP004387_1_1313440_1312046 or NZ_CP004387_1_1556292_1557737 or NZ_CP004387_1_1605592_1607118 or NZ_CP004387_1_2084304_2082997 or NZ_CP004387_1_773321_771885

28. Chloroacetaldehyde:NAD+ oxidoreductase (rxn03598_c0), EC 1.2.1.3, 1.1.1.70
   H2O + NAD + 2-Chloroethanal ⇌ 2 H+ + NADH + Chloroacetic acid  (cytosol)
   Genes: NZ_CP004387_1_122227_120842 or NZ_CP004387_1_1313440_1312046 or NZ_CP004387_1_1556292_1557737 or NZ_CP004387_1_1605592_1607118 or NZ_CP004387_1_2084304_2082997 or NZ_CP004387_1_773321_771885

29. 3-Methylbutanol:NAD(P) oxidoreductase (rxn03955_c0), EC 1.1.1.1
   NAD + Isoamyl alcohol ⇌ H+ + NADH + 3-Methylbutanal  (cytosol)

30. Aldehyde:NAD+ oxidoreductase (rxn04234_c0), EC 1.2.1.3, 1.1.1.70
   H2O + NAD + Perillaldehyde ⇌ 2 H+ + NADH + Perillic acid  (cytosol)
   Genes: NZ_CP004387_1_122227_120842 or NZ_CP004387_1_1313440_1312046 or NZ_CP004387_1_1556292_1557737 or NZ_CP004387_1_1605592_1607118 or NZ_CP004387_1_2084304_2082997 or NZ_CP004387_1_773321_771885

31. 1-hydroxymethylnaphthalene:NAD+ oxidoreductase (rxn04726_c0), EC 1.1.1.1
   NAD + 1-Naphthalenemethanol ⇌ H+ + NADH + 1-Naphthaldehyde  (cytosol)

32. (2-naphthyl)methanol:NAD+ oxidoreductase (rxn04736_c0), EC 1.1.1.1
   NAD + (2-Naphthyl)methanol ⇌ H+ + NADH + 2-Naphthaldehyde  (cytosol)

33. Trichloroethanol:NAD+ oxidoreductase (rxn04908_c0), EC 1.1.1.1
   H+ + NADH + Chloral hydrate → H2O + NAD + Trichloroethanol  (cytosol)

34. 1-octanal dehydrogenase (NAD+) (rxn09975_c0), EC 1.2.1.3, 1.1.1.70
   H2O + NAD + octanal ⇌ 2 H+ + NADH + octanoate  (cytosol)
   Genes: NZ_CP004387_1_122227_120842 or NZ_CP004387_1_1313440_1312046 or NZ_CP004387_1_1556292_1557737 or NZ_CP004387_1_1605592_1607118 or NZ_CP004387_1_2084304_2082997 or NZ_CP004387_1_773321_771885

35. fatty aldehyde dehydrogenase (rxn19124_c0), EC 1.2.1.3, 1.1.1.70
   H2O + NAD + 1-Octanal ⇌ 2 H+ + NADH + octanoate  (cytosol)
   Genes: NZ_CP004387_1_122227_120842 or NZ_CP004387_1_1313440_1312046 or NZ_CP004387_1_1556292_1557737 or NZ_CP004387_1_1605592_1607118 or NZ_CP004387_1_2084304_2082997 or NZ_CP004387_1_773321_771885

36. alcophosphamide:NAD+ oxidoreductase (rxn11809_c0), EC 1.1.1.1
   H+ + NADH + Aldophosphamide ⇌ NAD + Alcophosphamide  (cytosol)

37. 2-phenyl-1,3-propanediol monocarbamate:NAD+ oxidoreductase (rxn11834_c0), EC 1.1.1.1
   NAD + 2-Phenyl-1,3-propanediol monocarbamate ⇌ H+ + NADH + 3-Carbamoyl-2-phenylpropionaldehyde  (cytosol)

38. 4-hydroxy-5-phenyltetrahydro-1,3-oxazin-2-one:NAD+ oxidoreductase (rxn11838_c0), EC 1.1.1.1
   NAD + 4-Hydroxy-5-phenyltetrahydro-1,3-oxazin-2-one ⇌ H+ + NADH + 5-Phenyl-1,3-oxazinane-2,4-dione  (cytosol)

39. trans-3-Chloro-2-propene-1-ol:NAD+ oxidoreductase (rxn14054_c0), EC 1.1.1.1
   NAD + trans-3-Chloro-2-propene-1-ol ⇌ H+ + NADH + 3-Chloroallyl aldehyde  (cytosol)

40. cis-3-Chloro-2-propene-1-ol:NAD+ oxidoreductase (rxn14089_c0), EC 1.1.1.1
   NAD + cis-3-Chloro-2-propene-1-ol ⇌ H+ + NADH + cis-3-Chloroallyl aldehyde  (cytosol)

41. 3-Butyn-1-al:NAD+ oxidoreductase (rxn33160_c0), EC 1.2.1.3, 1.1.1.70
   H2O + NAD + 3-Butyn-1-al ⇌ 2 H+ + NADH + 3-Butynoate  (cytosol)
   Genes: NZ_CP004387_1_122227_120842 or NZ_CP004387_1_1313440_1312046 or NZ_CP004387_1_1556292_1557737 or NZ_CP004387_1_1605592_1607118 or NZ_CP004387_1_2084304_2082997 or NZ_CP004387_1_773321_771885

Genes: NZ_CP004387_1_122227_120842, NZ_CP004387_1_1313440_1312046, NZ_CP004387_1_1556292_1557737, NZ_CP004387_1_1605592_1607118, NZ_CP004387_1_2084304_2082997, NZ_CP004387_1_2840648_2839215, NZ_CP004387_1_773321_771885, NZ_CP004387_1_1556280_1557737, NZ_CP004387_1_1313383_1312028